# Bacterial invasion of epithelial cells - Burkholderia pseudomallei MSHR305
KEGG pathway bpse05100
Organism: Burkholderia pseudomallei MSHR305 (Prokaryotes > Bacteria > Betaproteobacteria > Burkholderia)
Derived from the reference map by orthology, which does not show that the pathway is active here.
Class: Human Diseases > Infectious disease: bacterial

[Genes]
  BDL_4838: type III effector protein IpaD/SipD/SspD [K13287]
  BDL_4840: type III secretion target, IpaC/SipC family protein [K13286]
  bipB (BDL_4841): translocator protein BipB [K13285]
  bopE (BDL_4834): guanine nucleotide exchange factor BopE [K13741]
